MegaModel for ASV00004;seqs=6473178;samples=1764 from 2 members (ModelSEED/MicrobiomeNotebooks): Purine metabolism
Organism: an organism or community that the file does not name
3 reactions and 6 genes.
The model file names no subsystems; reactions are grouped by the subsystem or pathway that their identifiers have in BiGG, VMH, KEGG or MetaCyc, so a group may be only a fragment of its pathway.

1. Deoxyadenosine Kinase, EC 2.7.1.145, 2.7.1.74, 2.7.1.76
   ATP + 2-deoxyadenosine -> dAMP(2-) + ADP + H+  (cytosol)
   Genes: (C0L91_RS00745 or C0L91_RS03660) and (C0L91_RS03660 or C0L91_RS00745)

2. Guanosine ribohydrolase, EC 3.2.2.1
   Guanosine + H2O -> Guanine + D-ribose  (cytosol)
   Genes: C0L91_RS01945 or C0L91_RS07015 or C0L91_RS07385

3. Nucleoside-Diphosphate Kinase (ATP:IDP), EC 2.7.4.6
   ATP + IDP(3-) <-> ADP + ITP(3-)  (cytosol)
   Genes: C0L91_RS08365